Transport, Outer Membrane Porin in Escherichia coli (genome 562.29139) (part 2 of 2)
Subsystem of BiGGr 562_29139, a genome-scale metabolic model of Escherichia coli (genome 562.29139). It holds 268 reactions and 8 genes.
The model file names no subsystems; reactions are grouped by the subsystem or pathway that their identifiers have in BiGG, VMH, KEGG or MetaCyc, so a group may be only a fragment of its pathway.

reaction | equation | compartment | EC | gene rule | PMID
N-Acetyl-D-glucosamine transport via diffusion (extracellular to periplasm) | N-acetyl-D-glucosamine [extracellular space] <=> N-acetyl-D-glucosamine [periplasm] | several | - | MJBMFKBN_04621 or MJBMFKBN_03844 or MJBMFKBN_03304 or MJBMFKBN_02472 | -
L-methionine transport via diffusion (extracellular to periplasm) | L-methionine [extracellular space] <=> L-methionine [periplasm] | several | - | MJBMFKBN_04621 or MJBMFKBN_03844 or MJBMFKBN_03304 or MJBMFKBN_02472 | -
mannitol transport via diffusion (extracellular to periplasm) | D-mannitol [extracellular space] <=> D-mannitol [periplasm] | several | - | MJBMFKBN_03304 or MJBMFKBN_02472 or MJBMFKBN_04621 or MJBMFKBN_03844 | -
glucose 6-phosphate transport via diffusion (extracellular to periplasm) | D-glucopyranose 6-phosphate(2-) [extracellular space] <=> D-glucopyranose 6-phosphate(2-) [periplasm] | several | - | MJBMFKBN_04621 or MJBMFKBN_03844 or MJBMFKBN_03304 or MJBMFKBN_02472 | -
sodium transport via diffusion (extracellular to periplasm) | sodium(1+) [extracellular space] <=> sodium(1+) [periplasm] | several | - | MJBMFKBN_04621 or MJBMFKBN_03844 or MJBMFKBN_03304 or MJBMFKBN_02472 | -
molybdate transport via diffusion (extracellular to periplasm) | molybdate [extracellular space] <=> molybdate [periplasm] | several | - | MJBMFKBN_04621 or MJBMFKBN_03844 or MJBMFKBN_03304 or MJBMFKBN_02472 | -
nickel transport via diffusion (extracellular to periplasm) | nickel(2+) [extracellular space] <=> nickel(2+) [periplasm] | several | - | MJBMFKBN_04621 or MJBMFKBN_03844 or MJBMFKBN_03304 or MJBMFKBN_02472 | -
Nicotinic acid transport via diffusion (extracellular to periplasm) | nicotinate [extracellular space] <=> nicotinate [periplasm] | several | - | MJBMFKBN_04621 or MJBMFKBN_03844 or MJBMFKBN_03304 or MJBMFKBN_02472 | -
ammonia transport via diffusion (extracellular to periplasm) | ammonium [extracellular space] <=> ammonium [periplasm] | several | - | MJBMFKBN_03304 or MJBMFKBN_02472 or MJBMFKBN_04621 or MJBMFKBN_03844 | -
hydrogen peroxide transport via diffusion (external) | hydrogen peroxide [extracellular space] <=> hydrogen peroxide [periplasm] | several | - | MJBMFKBN_04621 or MJBMFKBN_03844 or MJBMFKBN_03304 or MJBMFKBN_02472 | -
adenine transport via diffusion (extracellular to periplasm) | adenine [extracellular space] <=> adenine [periplasm] | several | - | MJBMFKBN_04621 or MJBMFKBN_03844 or MJBMFKBN_03304 or MJBMFKBN_02472 | -
arsenite transport via diffusion (extracellular to periplasm) | arsenite(3-) [extracellular space] <=> arsenite(3-) [periplasm] | several | - | MJBMFKBN_04621 or MJBMFKBN_03844 or MJBMFKBN_03304 or MJBMFKBN_02472 | -
agmatine transport via diffusion (extracellular to periplasm) | agmatinium(2+) [extracellular space] <=> agmatinium(2+) [periplasm] | several | - | MJBMFKBN_04621 or MJBMFKBN_03844 or MJBMFKBN_03304 or MJBMFKBN_02472 | -
L-alanine transport via diffusion (extracellular to periplasm) | L-alanine [extracellular space] <=> L-alanine [periplasm] | several | - | MJBMFKBN_04621 or MJBMFKBN_03304 or MJBMFKBN_02472 or MJBMFKBN_03844 | -
beta-alanine transport via diffusion (extracellular to periplasm) | beta-alanine [extracellular space] <=> beta-alanine [periplasm] | several | - | MJBMFKBN_04621 or MJBMFKBN_03844 or MJBMFKBN_03304 or MJBMFKBN_02472 | -
D-Alanine transport via diffusion (extracellular to periplasm) | D-alanine [extracellular space] <=> D-alanine [periplasm] | several | - | MJBMFKBN_04621 or MJBMFKBN_03844 or MJBMFKBN_03304 or MJBMFKBN_02472 | -
2-O-alpha-mannosyl-D-glycerate transport via diffusion (extracellular to periplasm) | 2-(alpha-D-mannosyl)-D-glycerate [extracellular space] <=> 2-(alpha-D-mannosyl)-D-glycerate [periplasm] | several | - | MJBMFKBN_04621 or MJBMFKBN_03844 or MJBMFKBN_03304 or MJBMFKBN_02472 | -
AMP transport via diffusion (extracellular to periplasm) | adenosine 5'-monophosphate(2-) [extracellular space] <=> adenosine 5'-monophosphate(2-) [periplasm] | several | - | MJBMFKBN_02472 or MJBMFKBN_04621 or MJBMFKBN_03844 or MJBMFKBN_03304 | -
D-fructuronate transport via diffusion (extracellular) | D-fructofuranuronate [extracellular space] <=> D-fructofuranuronate [periplasm] | several | - | MJBMFKBN_04621 or MJBMFKBN_03844 or MJBMFKBN_03304 or MJBMFKBN_02472 | -
L-arabinose transport via diffusion (extracellular to periplasm) | aldehydo-L-arabinose [extracellular space] <=> aldehydo-L-arabinose [periplasm] | several | - | MJBMFKBN_04621 or MJBMFKBN_03844 or MJBMFKBN_03304 or MJBMFKBN_02472 | -
L-arginine transport via diffusion (extracellular to periplasm) | L-argininium(1+) [extracellular space] <=> L-argininium(1+) [periplasm] | several | - | MJBMFKBN_04621 or MJBMFKBN_03844 or MJBMFKBN_03304 or MJBMFKBN_02472 | -
L-ascorbate transport via diffusion (extracellular to periplasm) | L-ascorbic acid [extracellular space] <=> L-ascorbic acid [periplasm] | several | - | MJBMFKBN_04621 or MJBMFKBN_03844 or MJBMFKBN_03304 or MJBMFKBN_02472 | -
D-glycerate transport via diffusion (extracellular to periplasm) | D-glycerate [extracellular space] <=> D-glycerate [periplasm] | several | - | MJBMFKBN_04621 or MJBMFKBN_03844 or MJBMFKBN_03304 or MJBMFKBN_02472 | -
Butyrate transport via diffusion (extracellular to periplasm) | butyrate [extracellular space] <=> butyrate [periplasm] | several | - | MJBMFKBN_04621 or MJBMFKBN_03844 or MJBMFKBN_03304 or MJBMFKBN_02472 | -
choline transport via diffusion (extracellular to periplasm) | choline [extracellular space] <=> choline [periplasm] | several | - | MJBMFKBN_04621 or MJBMFKBN_03844 or MJBMFKBN_03304 or MJBMFKBN_02472 | -
S-methyl-L-methionine transport via diffusion (extracellular to periplasm) | S-methyl-L-methionine [extracellular space] <=> S-methyl-L-methionine [periplasm] | several | - | MJBMFKBN_04621 or MJBMFKBN_03844 or MJBMFKBN_03304 or MJBMFKBN_02472 | -
iron (III) transport via diffusion (extracellular to periplasm) | iron(3+) [extracellular space] <=> iron(3+) [periplasm] | several | - | MJBMFKBN_04621 or MJBMFKBN_03844 or MJBMFKBN_03304 or MJBMFKBN_02472 | -
magnesium (Mg+2) transport via diffusion (extracellular to periplasm) | magnesium(2+) [extracellular space] <=> magnesium(2+) [periplasm] | several | - | MJBMFKBN_04621 or MJBMFKBN_03844 or MJBMFKBN_03304 or MJBMFKBN_02472 | -
zinc (Zn+2) transport via diffusion (extracellular to periplasm) | zinc(2+) [extracellular space] <=> zinc(2+) [periplasm] | several | - | MJBMFKBN_04621 or MJBMFKBN_03844 or MJBMFKBN_03304 or MJBMFKBN_02472 | -
cadmium (Cd+2) transport via diffusion (extracellular to periplasm) | cadmium(2+) [extracellular space] <=> cadmium(2+) [periplasm] | several | - | MJBMFKBN_04621 or MJBMFKBN_03844 or MJBMFKBN_03304 or MJBMFKBN_02472 | -
CO2 transport via diffusion (extracellular to periplasm) | CO2 [extracellular space] <=> CO2 [periplasm] | several | - | MJBMFKBN_04621 or MJBMFKBN_03844 or MJBMFKBN_03304 or MJBMFKBN_02472 | -
L-carnitine transport via diffusion (extracellular to periplasm) | (R)-carnitine [extracellular space] <=> (R)-carnitine [periplasm] | several | - | MJBMFKBN_04621 or MJBMFKBN_03844 or MJBMFKBN_03304 or MJBMFKBN_02472 | -
cobalt (Co+2) transport via diffusion (extracellular to periplasm) | cobalt(2+) [extracellular space] <=> cobalt(2+) [periplasm] | several | - | MJBMFKBN_04621 or MJBMFKBN_03844 or MJBMFKBN_03304 or MJBMFKBN_02472 | -
deoxyinosine transport via diffusion (extracellular to periplasm) | 2'-deoxyinosine [extracellular space] <=> 2'-deoxyinosine [periplasm] | several | - | MJBMFKBN_04621 or MJBMFKBN_03844 or MJBMFKBN_03304 or MJBMFKBN_02472 | -
dIMP transport via diffusion (extracellular to periplasm) | 2'-deoxyinosine 5'-phosphate(2-) [extracellular space] <=> 2'-deoxyinosine 5'-phosphate(2-) [periplasm] | several | - | MJBMFKBN_04621 or MJBMFKBN_03844 or MJBMFKBN_03304 or MJBMFKBN_02472 | -
Dimethyl sulfide transport via diffusion (extracellular to periplasm) | dimethyl sulfide [extracellular space] <=> dimethyl sulfide [periplasm] | several | - | MJBMFKBN_04621 or MJBMFKBN_03844 or MJBMFKBN_03304 or MJBMFKBN_02472 | -
cytosine transport via diffusion (extracellular to periplasm) | cytosine [extracellular space] <=> cytosine [periplasm] | several | - | MJBMFKBN_04621 or MJBMFKBN_03844 or MJBMFKBN_03304 or MJBMFKBN_02472 | -
Cyanate transport via diffusion (extracellular to periplasm) | cyanate [extracellular space] <=> cyanate [periplasm] | several | - | MJBMFKBN_02472 or MJBMFKBN_04621 or MJBMFKBN_03844 or MJBMFKBN_03304 | -
mercury (Hg+2) transport via diffusion (extracellular to periplasm) | mercury(2+) [extracellular space] <=> mercury(2+) [periplasm] | several | - | MJBMFKBN_04621 or MJBMFKBN_03844 or MJBMFKBN_03304 or MJBMFKBN_02472 | -
xanthosine transport via diffusion (extracellular to periplasm) | xanthosine [extracellular space] <=> xanthosine [periplasm] | several | - | MJBMFKBN_04621 or MJBMFKBN_03844 or MJBMFKBN_03304 or MJBMFKBN_02472 | -
L-cysteine transport via diffusion (extracellular to periplasm) | L-cysteine zwitterion [extracellular space] <=> L-cysteine zwitterion [periplasm] | several | - | MJBMFKBN_04621 or MJBMFKBN_03844 or MJBMFKBN_03304 or MJBMFKBN_02472 | -
cytidine transport via diffusion (extracellular to periplasm) | cytidine [extracellular space] <=> cytidine [periplasm] | several | - | MJBMFKBN_04621 or MJBMFKBN_03844 or MJBMFKBN_03304 or MJBMFKBN_02472 | -
Dihydroxyacetone transport via diffusion (extracellular to periplasm) | dihydroxyacetone [extracellular space] <=> dihydroxyacetone [periplasm] | several | - | MJBMFKBN_04621 or MJBMFKBN_03844 or MJBMFKBN_03304 or MJBMFKBN_02472 | -
ethanol transport via diffusion (extracellular to periplasm) | ethanol [extracellular space] <=> ethanol [periplasm] | several | - | MJBMFKBN_04621 or MJBMFKBN_03844 or MJBMFKBN_03304 or MJBMFKBN_02472 | -
Decanoate transport via diffusion (extracellular to periplasm) | decanoate [extracellular space] <=> decanoate [periplasm] | several | - | MJBMFKBN_04621 or MJBMFKBN_03844 or MJBMFKBN_03304 or MJBMFKBN_02472 | -
acetoacetate transport via diffusion (extracellular to periplasm) | acetoacetate [extracellular space] <=> acetoacetate [periplasm] | several | - | MJBMFKBN_04621 or MJBMFKBN_03844 or MJBMFKBN_03304 or MJBMFKBN_02472 | -
deoxyguanosine transport via diffusion (extracellular to periplasm) | 2'-deoxyguanosine [extracellular space] <=> 2'-deoxyguanosine [periplasm] | several | - | MJBMFKBN_04621 or MJBMFKBN_03844 or MJBMFKBN_03304 or MJBMFKBN_02472 | -
h2s transport via diffusion (extracellular to periplasm) | hydrogen sulfide [extracellular space] <=> hydrogen sulfide [periplasm] | several | - | MJBMFKBN_03304 or MJBMFKBN_02472 or MJBMFKBN_04621 or MJBMFKBN_03844 | -
tyramine transport via diffusion (extracellular to periplasm) | tyraminium [extracellular space] <=> tyraminium [periplasm] | several | - | MJBMFKBN_04621 or MJBMFKBN_03844 or MJBMFKBN_03304 or MJBMFKBN_02472 | -
CMP transport via diffusion (extracellular to periplasm) | cytidine 5'-monophosphate(2-) [extracellular space] <=> cytidine 5'-monophosphate(2-) [periplasm] | several | - | MJBMFKBN_04621 or MJBMFKBN_03844 or MJBMFKBN_03304 or MJBMFKBN_02472 | -
dUMP transport via diffusion (extracellular to periplasm) | dUMP(2-) [extracellular space] <=> dUMP(2-) [periplasm] | several | - | MJBMFKBN_04621 or MJBMFKBN_03844 or MJBMFKBN_03304 or MJBMFKBN_02472 | -
XMP transport via diffusion (extracellular to periplasm) | 5'-xanthylate(2-) [extracellular space] <=> 5'-xanthylate(2-) [periplasm] | several | - | MJBMFKBN_04621 or MJBMFKBN_03844 or MJBMFKBN_03304 or MJBMFKBN_02472 | -
formaldehyde transport via diffusion (extracellular to periplasm) | formaldehyde [extracellular space] <=> formaldehyde [periplasm] | several | - | MJBMFKBN_04621 or MJBMFKBN_03844 or MJBMFKBN_03304 or MJBMFKBN_02472 | -
copper (Cu+2) transport via diffusion (extracellular to periplasm) | copper(2+) [extracellular space] <=> copper(2+) [periplasm] | several | - | MJBMFKBN_03304 or MJBMFKBN_02472 or MJBMFKBN_04621 or MJBMFKBN_03844 | -
chloride (Cl-1) transport via diffusion (extracellular to periplasm) | chloride [extracellular space] <=> chloride [periplasm] | several | - | MJBMFKBN_04621 or MJBMFKBN_03844 or MJBMFKBN_03304 or MJBMFKBN_02472 | -
D-cysteine transport via diffusion (extracellular to periplasm) | D-cysteine zwitterion [extracellular space] <=> D-cysteine zwitterion [periplasm] | several | - | MJBMFKBN_04621 or MJBMFKBN_03844 or MJBMFKBN_03304 or MJBMFKBN_02472 | -
GMP transport via diffusion (extracellular to periplasm) | guanosine 5'-monophosphate(2-) [extracellular space] <=> guanosine 5'-monophosphate(2-) [periplasm] | several | - | MJBMFKBN_02472 or MJBMFKBN_04621 or MJBMFKBN_03844 or MJBMFKBN_03304 | -
IMP transport via diffusion (extracellular to periplasm) | IMP(2-) [extracellular space] <=> IMP(2-) [periplasm] | several | - | MJBMFKBN_04621 or MJBMFKBN_03844 or MJBMFKBN_03304 or MJBMFKBN_02472 | -
glycero-3-phospho-1-inositol transport via diffusion (extracellular to periplasm) | 1-(sn-glycero-3-O-phosphonato)-1D-myo-inositol [extracellular space] <=> 1-(sn-glycero-3-O-phosphonato)-1D-myo-inositol [periplasm] | several | - | MJBMFKBN_04621 or MJBMFKBN_03844 or MJBMFKBN_03304 or MJBMFKBN_02472 | -
glycerophoglycerol transport via diffusion (extracellular to periplasm) | sn-glycero-3-phosphoglycerol(1-) [extracellular space] <=> sn-glycero-3-phosphoglycerol(1-) [periplasm] | several | - | MJBMFKBN_04621 or MJBMFKBN_03844 or MJBMFKBN_03304 or MJBMFKBN_02472 | -
glycero-3-phosphoethanolamine transport via diffusion (extracellular to periplasm) | glycerophosphatidylethanolamine [extracellular space] <=> glycerophosphatidylethanolamine [periplasm] | several | - | MJBMFKBN_03844 or MJBMFKBN_03304 or MJBMFKBN_02472 or MJBMFKBN_04621 | -
glycero-3-phosphocholine transport via diffusion (extracellular to periplasm) | choline alfoscerate [extracellular space] <=> choline alfoscerate [periplasm] | several | - | MJBMFKBN_04621 or MJBMFKBN_03844 or MJBMFKBN_03304 or MJBMFKBN_02472 | -
UMP transport via diffusion (extracellular to periplasm) | uridine 5'-monophosphate(2-) [extracellular space] <=> uridine 5'-monophosphate(2-) [periplasm] | several | - | MJBMFKBN_03844 or MJBMFKBN_03304 or MJBMFKBN_02472 or MJBMFKBN_04621 | -
D-glucose 1-phosphate transport via diffusion | D-glucopyranose 1-phosphate(2-) [extracellular space] <=> D-glucopyranose 1-phosphate(2-) [periplasm] | several | - | MJBMFKBN_04621 or MJBMFKBN_03844 or MJBMFKBN_03304 or MJBMFKBN_02472 | -
shikimate transport via diffusion (extracellular to periplasm) | shikimate [extracellular space] <=> shikimate [periplasm] | several | - | MJBMFKBN_04621 or MJBMFKBN_03844 or MJBMFKBN_03304 or MJBMFKBN_02472 | -
Manganese (Mn+2) transport via diffusion (extracellular to periplasm) | manganese(2+) [extracellular space] <=> manganese(2+) [periplasm] | several | - | MJBMFKBN_04621 or MJBMFKBN_03844 or MJBMFKBN_03304 or MJBMFKBN_02472 | -
D-galactose 1-phosphate transport via diffusion (extracellular to periplasm) | alpha-D-galactose 1-phosphate(2-) [extracellular space] <=> alpha-D-galactose 1-phosphate(2-) [periplasm] | several | - | MJBMFKBN_04621 or MJBMFKBN_03844 or MJBMFKBN_03304 or MJBMFKBN_02472 | -
superoxide anion transport via diffusion (extracellular to periplasm) | superoxide [extracellular space] <=> superoxide [periplasm] | several | - | MJBMFKBN_03304 or MJBMFKBN_02472 or MJBMFKBN_04621 or MJBMFKBN_03844 | -
L-homoserine transport via diffusion (extracellular to periplasm) | L-homoserine [extracellular space] <=> L-homoserine [periplasm] | several | - | MJBMFKBN_04621 or MJBMFKBN_03844 or MJBMFKBN_03304 or MJBMFKBN_02472 | -
SO2 transport via diffusion (extracellular to periplasm) | sulfur dioxide [extracellular space] <=> sulfur dioxide [periplasm] | several | - | MJBMFKBN_04621 or MJBMFKBN_03844 or MJBMFKBN_03304 or MJBMFKBN_02472 | -
dAMP transport via diffusion (extracellular to periplasm) | 2'-deoxyadenosine 5'-monophosphate(2-) [extracellular space] <=> 2'-deoxyadenosine 5'-monophosphate(2-) [periplasm] | several | - | MJBMFKBN_04621 or MJBMFKBN_03844 or MJBMFKBN_03304 or MJBMFKBN_02472 | -
dCMP transport via diffusion (extracellular to periplasm) | 2'-deoxycytosine 5'-monophosphate(2-) [extracellular space] <=> 2'-deoxycytosine 5'-monophosphate(2-) [periplasm] | several | - | MJBMFKBN_04621 or MJBMFKBN_03844 or MJBMFKBN_03304 or MJBMFKBN_02472 | -
dGMP transport via diffusion (extracellular to periplasm) | 2'-deoxyguanosine 5'-monophosphate(2-) [extracellular space] <=> 2'-deoxyguanosine 5'-monophosphate(2-) [periplasm] | several | - | MJBMFKBN_04621 or MJBMFKBN_03844 or MJBMFKBN_03304 or MJBMFKBN_02472 | -
dTMP transport via diffusion (extracellular to periplasm) | dTMP(2-) [extracellular space] <=> dTMP(2-) [periplasm] | several | - | MJBMFKBN_04621 or MJBMFKBN_03844 or MJBMFKBN_03304 or MJBMFKBN_02472 | -
O-Acetyl-L-serine transport via diffusion (extracellular to periplasm) | O-acetyl-L-serine [extracellular space] <=> O-acetyl-L-serine [periplasm] | several | - | MJBMFKBN_03304 or MJBMFKBN_02472 or MJBMFKBN_04621 or MJBMFKBN_03844 | -
D-alanyl-D-alanine (DalaDala) transport via diffusion (extracellular to periplasm) | D-alanyl-D-alanine zwitterion [extracellular space] <=> D-alanyl-D-alanine zwitterion [periplasm] | several | - | MJBMFKBN_04621 or MJBMFKBN_03844 or MJBMFKBN_03304 or MJBMFKBN_02472 | -
Malate transport via diffusion (extracellular to periplasm) | (S)-malate(2-) [extracellular space] <=> (S)-malate(2-) [periplasm] | several | - | MJBMFKBN_04621 or MJBMFKBN_03844 or MJBMFKBN_03304 or MJBMFKBN_02472 | -
nitrate transport via diffusion (extracellular to periplasm) | nitrate [extracellular space] <=> nitrate [periplasm] | several | - | MJBMFKBN_03304 or MJBMFKBN_04621 or MJBMFKBN_03844 or MJBMFKBN_02472 | -
ribose transport via diffusion (extracellular to periplasm) | D-ribofuranose [extracellular space] <=> D-ribofuranose [periplasm] | several | - | MJBMFKBN_04621 or MJBMFKBN_03844 or MJBMFKBN_03304 or MJBMFKBN_02472 | -
Thiamine transport via diffusion (extracellular to periplasm) | thiamine(1+) [extracellular space] <=> thiamine(1+) [periplasm] | several | - | MJBMFKBN_04621 or MJBMFKBN_03844 or MJBMFKBN_03304 or MJBMFKBN_02472 | -
L-xylulose transport via diffusion (extracellular to periplasm) | L-xylulose [extracellular space] <=> L-xylulose [periplasm] | several | - | MJBMFKBN_04621 or MJBMFKBN_03844 or MJBMFKBN_03304 or MJBMFKBN_02472 | -
Allose transport via diffusion (extracellular to periplasm) | aldehydo-D-allose [extracellular space] <=> aldehydo-D-allose [periplasm] | several | - | MJBMFKBN_03844 or MJBMFKBN_04621 or MJBMFKBN_03304 or MJBMFKBN_02472 | -
dihydroxyphenylacetaldehyde transport via diffusion (extracellular to periplasm) | 3,4-dihydroxyphenylacetaldehyde [extracellular space] <=> 3,4-dihydroxyphenylacetaldehyde [periplasm] | several | - | MJBMFKBN_04621 or MJBMFKBN_03844 or MJBMFKBN_03304 or MJBMFKBN_02472 | -
L-proline transport via diffusion (extracellular to periplasm) | L-proline [extracellular space] <=> L-proline [periplasm] | several | - | MJBMFKBN_03304 or MJBMFKBN_02472 or MJBMFKBN_04621 or MJBMFKBN_03844 | -
guanosine transport via diffusion (extracellular to periplasm) | guanosine [extracellular space] <=> guanosine [periplasm] | several | - | MJBMFKBN_04621 or MJBMFKBN_03844 or MJBMFKBN_03304 or MJBMFKBN_02472 | -
D-sorbitol transport via diffusion (extracellular to periplasm) | D-glucitol [extracellular space] <=> D-glucitol [periplasm] | several | - | MJBMFKBN_04621 or MJBMFKBN_03844 or MJBMFKBN_03304 or MJBMFKBN_02472 | -
formate transport via diffusion (extracellular to periplasm) | formate [extracellular space] <=> formate [periplasm] | several | - | MJBMFKBN_04621 or MJBMFKBN_03844 or MJBMFKBN_03304 or MJBMFKBN_02472 | -
alpha-ketoglutarate transport via diffusion (extracellular to periplasm) | 2-oxoglutarate(2-) [extracellular space] <=> 2-oxoglutarate(2-) [periplasm] | several | - | MJBMFKBN_04621 or MJBMFKBN_03844 or MJBMFKBN_03304 or MJBMFKBN_02472 | -
allantoin transport via diffusion (extracellular to periplasm) | 1-(5-hydroxy-2-oxo-2,3-dihydroimidazol-4-yl)urea [extracellular space] <=> 1-(5-hydroxy-2-oxo-2,3-dihydroimidazol-4-yl)urea [periplasm] | several | - | MJBMFKBN_04621 or MJBMFKBN_03844 or MJBMFKBN_03304 or MJBMFKBN_02472 | -
L-asparagine transport via diffusion (extracellular to periplasm) | L-asparagine [extracellular space] <=> L-asparagine [periplasm] | several | - | MJBMFKBN_04621 or MJBMFKBN_03844 or MJBMFKBN_03304 or MJBMFKBN_02472 | -
propanal transport via diffusion (extracellular to periplasm) | propanal [extracellular space] <=> propanal [periplasm] | several | - | MJBMFKBN_04621 or MJBMFKBN_03844 or MJBMFKBN_03304 or MJBMFKBN_02472 | -
calcium (Ca+2) transport via diffusion (extracellular to periplasm) | calcium(2+) [extracellular space] <=> calcium(2+) [periplasm] | several | 3.6.3.8 | MJBMFKBN_04621 or MJBMFKBN_03844 or MJBMFKBN_03304 or MJBMFKBN_02472 | -
copper (Cu+1) transport via diffusion (extracellular to periplasm) | copper(1+) [extracellular space] <=> copper(1+) [periplasm] | several | - | MJBMFKBN_04621 or MJBMFKBN_03844 or MJBMFKBN_03304 or MJBMFKBN_02472 | -
(R)-Propane-1,2-diol transport via diffusion (extracellular to periplasm) | (R)-propane-1,2-diol [extracellular space] <=> (R)-propane-1,2-diol [periplasm] | several | - | MJBMFKBN_04621 or MJBMFKBN_03844 or MJBMFKBN_03304 or MJBMFKBN_02472 | -
L-Prolinylglycine transport via diffusion (extracellular to periplasm) | L-prolinylglycine zwitterion [extracellular space] <=> L-prolinylglycine zwitterion [periplasm] | several | - | MJBMFKBN_04621 or MJBMFKBN_03844 or MJBMFKBN_03304 or MJBMFKBN_02472 | -
fructose 6-phosphate transport via diffusion (extracellular to periplasm) | beta-D-fructofuranose 6-phosphate(2-) [extracellular space] <=> beta-D-fructofuranose 6-phosphate(2-) [periplasm] | several | - | MJBMFKBN_04621 or MJBMFKBN_03844 or MJBMFKBN_03304 or MJBMFKBN_02472 | -
D-glucosamine 6-phosphate transport via diffusion (extracellular to periplasm) | alpha-D-glucosamine 6-phosphate(1-) [extracellular space] <=> alpha-D-glucosamine 6-phosphate(1-) [periplasm] | several | - | MJBMFKBN_04621 or MJBMFKBN_03844 or MJBMFKBN_03304 or MJBMFKBN_02472 | -
L-Cysteinylglycine transport via diffusion (extracellular to periplasm) | L-cysteinylglycine zwitterion [extracellular space] <=> L-cysteinylglycine zwitterion [periplasm] | several | - | MJBMFKBN_04621 or MJBMFKBN_03844 or MJBMFKBN_03304 or MJBMFKBN_02472 | -
glutathione (ox) transport via diffusion (extracellular to periplasm) | glutathione disulfide(2-) [extracellular space] <=> glutathione disulfide(2-) [periplasm] | several | - | MJBMFKBN_04621 or MJBMFKBN_03844 or MJBMFKBN_03304 or MJBMFKBN_02472 | -
glutathione transport via diffusion (extracellular to periplasm) | glutathionate(1-) [extracellular space] <=> glutathionate(1-) [periplasm] | several | - | MJBMFKBN_04621 or MJBMFKBN_03844 or MJBMFKBN_03304 or MJBMFKBN_02472 | -
L-galactonate transport via diffusion (extracellular to periplasm) | L-galactonate [extracellular space] <=> L-galactonate [periplasm] | several | - | MJBMFKBN_02472 or MJBMFKBN_03304 or MJBMFKBN_03844 or MJBMFKBN_04621 | -
D-Malate transport via diffusion (extracellular to periplasm) | (R)-malate(2-) [extracellular space] <=> (R)-malate(2-) [periplasm] | several | - | MJBMFKBN_03304 or MJBMFKBN_02472 or MJBMFKBN_04621 or MJBMFKBN_03844 | -
Orotate transport via diffusion (extracellular to periplasm) | orotate [extracellular space] <=> orotate [periplasm] | several | - | MJBMFKBN_03304 or MJBMFKBN_03844 or MJBMFKBN_02472 or MJBMFKBN_04621 | -
5-Dehydro-D-gluconate transport via diffusion (extracellular to periplasm) | 5-dehydro-D-gluconate [extracellular space] <=> 5-dehydro-D-gluconate [periplasm] | several | - | MJBMFKBN_03304 or MJBMFKBN_04621 or MJBMFKBN_03844 or MJBMFKBN_02472 | -
tungstate transport via diffusion (extracellular to periplasm) | tungstate [extracellular space] <=> tungstate [periplasm] | several | - | MJBMFKBN_03844 or MJBMFKBN_02472 or MJBMFKBN_03304 or MJBMFKBN_04621 | -
5-Methylthio-D-ribose transport via proton diffusion (extracellular to periplasm) | S-methyl-5-thio-D-ribofuranose [extracellular space] <=> S-methyl-5-thio-D-ribofuranose [periplasm] | several | - | MJBMFKBN_03304 or MJBMFKBN_03844 or MJBMFKBN_02472 or MJBMFKBN_04621 | -
propionate transport via diffusion | propionate [extracellular space] <=> propionate [periplasm] | several | - | MJBMFKBN_04621 or MJBMFKBN_03304 or MJBMFKBN_03844 or MJBMFKBN_02472 | -
psicoselysine transporter via diffusion (extracellular) | psicosyllysine(1+) [extracellular space] <=> psicosyllysine(1+) [periplasm] | several | - | MJBMFKBN_03844 or MJBMFKBN_02472 or MJBMFKBN_03304 or MJBMFKBN_04621 | -
thymine transport via diffusion (extracellular to periplasm) | thymine [extracellular space] <=> thymine [periplasm] | several | - | MJBMFKBN_04621 or MJBMFKBN_03304 or MJBMFKBN_02472 or MJBMFKBN_03844 | -
L-alanyl-D-glutamate transport via diffusion (extracellular to periplasm) | L-alanyl-D-glutamate(1-) [extracellular space] <=> L-alanyl-D-glutamate(1-) [periplasm] | several | - | MJBMFKBN_02472 or MJBMFKBN_03304 or MJBMFKBN_04621 or MJBMFKBN_03844 | -
3-hydroxypropionate transport via diffusion (extracellular to periplasm) | 3-hydroxypropionate [extracellular space] <=> 3-hydroxypropionate [periplasm] | several | - | MJBMFKBN_03304 or MJBMFKBN_03844 or MJBMFKBN_02472 or MJBMFKBN_04621 | -
Minocycline transport via diffusion (extracellular to periplasm) | minocycline zwitterion [extracellular space] <=> minocycline zwitterion [periplasm] | several | - | MJBMFKBN_03304 or MJBMFKBN_04621 or MJBMFKBN_03844 or MJBMFKBN_02472 | -
Doxorubicin transport via diffusion (extracellular to periplasm) | doxorubicin [extracellular space] <=> doxorubicin [periplasm] | several | - | MJBMFKBN_03844 or MJBMFKBN_02472 or MJBMFKBN_03304 or MJBMFKBN_04621 | -
selenate transport via diffusion (extracellular to periplasm) | selenate [extracellular space] <=> selenate [periplasm] | several | - | MJBMFKBN_03304 or MJBMFKBN_03844 or MJBMFKBN_02472 or MJBMFKBN_04621 | -
Methanol transport via diffusion (extracellular to periplasm) | methanol [extracellular space] <=> methanol [periplasm] | several | - | MJBMFKBN_03844 or MJBMFKBN_03304 or MJBMFKBN_02472 or MJBMFKBN_04621 | -
Tetracycline transport via diffusion (extracellular to periplasm) | tetracycline zwitterion [extracellular space] <=> tetracycline zwitterion [periplasm] | several | - | MJBMFKBN_03844 or MJBMFKBN_04621 or MJBMFKBN_03304 or MJBMFKBN_02472 | -
Chloramphenicol transport via diffusion (extracellular to periplasm) | chloramphenicol [extracellular space] <=> chloramphenicol [periplasm] | several | - | MJBMFKBN_02472 or MJBMFKBN_03844 or MJBMFKBN_03304 or MJBMFKBN_04621 | -
L-alanyl-L-glutamate transport via diffusion (extracellular to periplasm) | L-alanyl-L-glutamate(1-) [extracellular space] <=> L-alanyl-L-glutamate(1-) [periplasm] | several | - | MJBMFKBN_03304 or MJBMFKBN_04621 or MJBMFKBN_03844 or MJBMFKBN_02472 | -
selenite transport via diffusion (extracellular to periplasm) | selenite(2-) [extracellular space] <=> selenite(2-) [periplasm] | several | - | MJBMFKBN_03304 or MJBMFKBN_03844 or MJBMFKBN_02472 or MJBMFKBN_04621 | -
D-tartrate transport via diffusion (extracellular to periplasm) | D-tartrate(2-) [extracellular space] <=> D-tartrate(2-) [periplasm] | several | - | MJBMFKBN_03304 or MJBMFKBN_02472 or MJBMFKBN_04621 or MJBMFKBN_03844 | -
Biotin transport via diffusion (extracellular to periplasm) | biotinate [extracellular space] <=> biotinate [periplasm] | several | - | MJBMFKBN_02472 or MJBMFKBN_03304 or MJBMFKBN_04621 or MJBMFKBN_03844 | -
arbutin transport via diffusion (extracellular to periplasm) | hydroquinone O-beta-D-glucopyranoside [extracellular space] => hydroquinone O-beta-D-glucopyranoside [periplasm] | several | - | MJBMFKBN_02472 or MJBMFKBN_03844 or MJBMFKBN_03304 or MJBMFKBN_04621 | -
pyridoxal transport via diffusion (extracellular) | pyridoxal [extracellular space] <=> pyridoxal [periplasm] | several | - | MJBMFKBN_02472 or MJBMFKBN_03844 or MJBMFKBN_03304 or MJBMFKBN_04621 | -
pyridoxine transport via diffusion (extracellular) | pyridoxine [extracellular space] <=> pyridoxine [periplasm] | several | - | MJBMFKBN_02472 or MJBMFKBN_03844 or MJBMFKBN_03304 or MJBMFKBN_04621 | -
D-xylonate transport via diffusion (extracellular) | D-xylonate [extracellular space] <=> D-xylonate [periplasm] | several | - | MJBMFKBN_03304 or MJBMFKBN_03844 or MJBMFKBN_02472 | -
pyridoxamine transport via diffusion (extracellular) | pyridoxaminium(1+) [extracellular space] <=> pyridoxaminium(1+) [periplasm] | several | - | MJBMFKBN_02472 or MJBMFKBN_03844 or MJBMFKBN_03304 or MJBMFKBN_04621 | -
Pseudouridine transport via diffusion (extracellular to periplasm) | pseudouridine [extracellular space] <=> pseudouridine [periplasm] | several | - | MJBMFKBN_03844 or MJBMFKBN_03304 or MJBMFKBN_02472 or MJBMFKBN_04621 | -
chitobiose transport via diffusion (extracellular to periplasm) | N,N'-diacetylchitobiose [extracellular space] <=> N,N'-diacetylchitobiose [periplasm] | several | - | MJBMFKBN_02472 or MJBMFKBN_03844 or MJBMFKBN_03304 or MJBMFKBN_04621 or MJBMFKBN_04236 | -
D-carnitine transport via diffusion (extracellular to periplasm) | (S)-carnitine [extracellular space] <=> (S)-carnitine [periplasm] | several | - | MJBMFKBN_03304 or MJBMFKBN_02472 or MJBMFKBN_04621 or MJBMFKBN_03844 | -
Cellobiose transport via diffusion (extracellular to periplasm) | cellobiose [extracellular space] <=> cellobiose [periplasm] | several | - | MJBMFKBN_04621 or MJBMFKBN_03304 or MJBMFKBN_03844 or MJBMFKBN_02472 | -
uric acid transport | 7H-purine-2,6,8-triol [extracellular space] <=> 7H-purine-2,6,8-triol [periplasm] | several | - | MJBMFKBN_02472 or MJBMFKBN_04621 or MJBMFKBN_03844 or MJBMFKBN_03304 | -
Fluoride transport via diffusion | fluoride [periplasm] <=> fluoride [extracellular space] | several | - | MJBMFKBN_04621 or MJBMFKBN_03844 or MJBMFKBN_02472 or MJBMFKBN_03304 | -
L cystine transport via diffusion extracellular to periplasm | L-cystine [extracellular space] <=> L-cystine [periplasm] | several | - | MJBMFKBN_03844 or MJBMFKBN_04621 or MJBMFKBN_03304 or MJBMFKBN_02472 | -
Quinate transport via diffusion (extracellular to periplasm) | (-)-quinic acid [extracellular space] <=> (-)-quinic acid [periplasm] | several | - | MJBMFKBN_02472 or MJBMFKBN_03304 or MJBMFKBN_04621 or MJBMFKBN_03844 | -